Cardiolipin Biosynthesis CL(i-12:0/i-19:0/i-22:0/a-17:0) (SMP0053614, PW054522)

Organism: Homo sapiens
Category: Disease

Summary
Cardiolipin (CL) is an important component of the inner mitochondrial membrane where it constitutes about 20% of the total lipid composition. It is essential for the optimal function of numerous enzymes that are involved in mitochondrial energy metabolism. (Wikipedia) Cardiolipin biosynthesis occurs mainly in the mitochondria, but there also exists an alternative synthesis route for CDP-diacylglycerol that takes place in the endoplasmic reticulum. This second route may supplement this pathway. All membrane-localized enzymes are coloured dark green in the image. First, dihydroxyacetone phosphate (or glycerone phosphate) from glycolysis is used by the cytosolic enzyme glycerol-3-phosphate dehydrogenase [NAD(+)] to synthesize sn-glycerol 3-phosphate. Second, the mitochondrial outer membrane enzyme glycerol-3-phosphate acyltransferase esterifies an acyl-group to the sn-1 position of sn-glycerol 3-phosphate to form 1-acyl-sn-glycerol 3-phosphate (lysophosphatidic acid or LPA). Third, the enzyme 1-acyl-sn-glycerol-3-phosphate acyltransferase converts LPA into phosphatidic acid (PA or 1,2-diacyl-sn-glycerol 3-phosphate) by esterifying an acyl-group to the sn-2 position of the glycerol backbone. PA is then transferred to the inner mitochondrial membrane to continue cardiolipin synthesis. Fourth, magnesium-dependent phosphatidate cytidylyltransferase catalyzes the conversion of PA into CDP-diacylglycerol. Fifth, CDP-diacylglycerol--glycerol-3-phosphate 3-phosphatidyltransferase synthesizes phosphatidylglycerophosphate (PGP). Sixth, phosphatidylglycerophosphatase and protein-tyrosine phosphatase dephosphorylates PGP to form phosphatidylglycerol (PG). Last, cardiolipin synthase catalyzes the synthesis of cardiolipin by transferring a phosphatidyl group from a second CDP-diacylglycerol to PG. It requires a divalent metal cation cofactor. Newly synthesized cardiolipins undergo remodeling, a process carried out by the enzyme tafazzin. A mutated tafazzin gene disrupts this post-synthetic remodeling and causes Barth syndrome (BTHS), an X-linked human disease (PMID: 16973164). BTHS patients seem to lack acyl specificity and consequently, many potential cardiolipin species can exist (PMID: 16226238).

Proteins
Phosphatidate cytidylyltransferase 2 (CDS2, O95674); Cardiolipin synthase (CRLS1, Q9UJA2); CDP-diacylglycerol--glycerol-3-phosphate 3-phosphatidyltransferase, mitochondrial (PGS1, Q32NB8); Glycerol-3-phosphate acyltransferase 1, mitochondrial (GPAM, Q9HCL2); Glycerol-3-phosphate dehydrogenase [NAD(+)], cytoplasmic (GPD1, P21695); Phosphatidylglycerophosphatase and protein-tyrosine phosphatase 1 (PTPMT1, Q8WUK0); 1-acyl-sn-glycerol-3-phosphate acyltransferase epsilon (AGPAT5, Q9NUQ2)

Metabolites
CDP-DG(i-12:0/i-19:0); CDP-DG(i-22:0/a-17:0); CL(i-12:0/i-19:0/i-22:0/a-17:0); Coenzyme A; Cytidine monophosphate; Cytidine triphosphate; Dihydroxyacetone phosphate; Glycerol 3-phosphate; Hydrogen Ion; Isododecanoyl-CoA; Isononadecanoyl-CoA; LPA(i-12:0/0:0); NAD; NADH; PA(i-12:0/i-19:0); PG(i-12:0/i-19:0); PGP(i-12:0/i-19:0); Phosphate; Pyrophosphate; Water

Steps
1. NADH + Dihydroxyacetone phosphate + Hydrogen Ion => NAD + Glycerol 3-phosphate; catalyst: Glycerol-3-phosphate dehydrogenase [NAD(+)], cytoplasmic (GPD1)
2. Isododecanoyl-CoA + Glycerol 3-phosphate => Coenzyme A + LPA(i-12:0/0:0); catalyst: Glycerol-3-phosphate acyltransferase 1, mitochondrial (GPAM)
3. LPA(i-12:0/0:0) + Isononadecanoyl-CoA => Coenzyme A + PA(i-12:0/i-19:0); catalyst: 1-acyl-sn-glycerol-3-phosphate acyltransferase epsilon (AGPAT5)
4. Cytidine triphosphate + PA(i-12:0/i-19:0) => CDP-DG(i-12:0/i-19:0) + Pyrophosphate; catalyst: Phosphatidate cytidylyltransferase 2 (CDS2); EC 2.7.7.41
5. CDP-DG(i-12:0/i-19:0) + Glycerol 3-phosphate => Cytidine monophosphate + PGP(i-12:0/i-19:0); catalyst: CDP-diacylglycerol--glycerol-3-phosphate 3-phosphatidyltransferase, mitochondrial (PGS1); EC 2.7.8.5
6. Water + PGP(i-12:0/i-19:0) => PG(i-12:0/i-19:0) + Phosphate; catalyst: Phosphatidylglycerophosphatase and protein-tyrosine phosphatase 1 (PTPMT1)
7. CDP-DG(i-22:0/a-17:0) + PG(i-12:0/i-19:0) => Cytidine monophosphate + CL(i-12:0/i-19:0/i-22:0/a-17:0); catalyst: Cardiolipin synthase (CRLS1)

Linked pathways
Glycolysis via Dihydroxyacetone phosphate

References
PMID 16678169, PMID 21173190, PMID 22409430, PMID 18238778, PMID 16460752, PMID 24549054, PMID 7772607, PMID 14702039, PMID 17974005